Nucleotides and nucleic acids in an organism or community that the file does not name
Subsystem of bacteria (arianccbasile/FBA_OLISSIPO_Winter_School), a genome-scale metabolic model of an organism or community that the file does not name. It holds 11 reactions and 7 genes.
The model file names no subsystems; reactions are grouped by the subsystem or pathway that their identifiers have in BiGG, VMH, KEGG or MetaCyc, so a group may be only a fragment of its pathway.

1. 3  nucleotidase  3  AMP, EC 3.1.3.6
   H2O + 3'-AMP -> Adenosine + Phosphate  (cytosol)
   Genes: PROKKA_00019

2. 3  nucleotidase  3  UMP, EC 3.1.3.6
   H2O + 3'-UMP -> Phosphate + Uridine  (cytosol)
   Genes: PROKKA_00019

3. 3  nucleotidase  3  cMP, EC 3.1.3.6
   H2O + 3'-cmp -> Cytidine + Phosphate  (cytosol)
   Genes: PROKKA_00019

4. Deoxycytidine kinase, EC 2.7.1.145, 2.7.1.213, 2.7.1.74
   ATP + Deoxycytidine -> ADP + DCMP + H+  (cytosol)
   Genes: PROKKA_00611

5. NAD kinase  GTP, EC 2.7.1.23
   GTP + NAD+ -> GDP + H+ + NADP+  (cytosol)
   Genes: PROKKA_00082

6. NAD kinase  dATP, EC 2.7.1.23
   DATP + NAD+ -> DADP + H+ + NADP+  (cytosol)
   Genes: PROKKA_00082

7. NAD kinase  dGTP, EC 2.7.1.23
   DGTP + NAD+ -> DGDP + H+ + NADP+  (cytosol)
   Genes: PROKKA_00082

8. NAD kinase  dCTP, EC 2.7.1.23
   DCTP + NAD+ -> DCDP + H+ + NADP+  (cytosol)
   Genes: PROKKA_00082

9. NAD kinase  dTTP, EC 2.7.1.23
   DTTP + NAD+ -> DTDP + H+ + NADP+  (cytosol)
   Genes: PROKKA_00082

10. Phosphoribosylformylglycinamidine synthase, EC 6.3.5.3
   ATP + N2-Formyl-N1-(5-phospho-D-ribosyl)glycinamide + L-Glutamine + H2O -> ADP + 2-(Formamido)-N1-(5-phospho-D-ribosyl)acetamidine + L-Glutamate + 2 H+ + Phosphate  (cytosol)
   Genes: G_PROKKA_00720 and PROKKA_00721 and PROKKA_00722

11. Phosphoribosylaminoimidazole synthetase, EC 6.3.3.1
   ATP + 2-(Formamido)-N1-(5-phospho-D-ribosyl)acetamidine -> ADP + 5-amino-1-(5-phospho-D-ribosyl)imidazole + H+ + Phosphate  (cytosol)
   Genes: PROKKA_00729